One subsystem of AGORA2 Escherichia coli O104 H4 str 11 4623, a genome-scale metabolic model of Escherichia coli O104 H4 str 11 4623, version 2.01: 13 reactions and 11 genes.

- ATP + pantetheine <-> ADP + H+ + Pantetheine 4-phosphate in the cytosol. ATP:Pantothenate 4-Phosphotransferase (EC 2.7.1.33), encoded by 1068616.3.3559_7.peg.
- ATP + H+ + Pantetheine 4-phosphate -> Dephospho-CoA + Diphosphate in the cytosol. Phosphopantetheine Adenylyltransferase (Ec 2.7.7.3), encoded by 1068616.3.3160_15.peg.
- ATP + Dephospho-CoA -> ADP + CoA + H+ in the cytosol. Dephospho Coenzyme A Kinase (EC 2.7.1.24), encoded by 1068616.3.4168_12.peg.
- 2-Dehydropantoate <-> 3-methyl-2-oxobutanoate + formaldehyde in the cytosol. 2 dehydropantoate formaldehyde lyase 3 methyl 2 oxobutanoate forming, encoded by EUJG_RS08260.
- 3-methyl-2-oxobutanoate + H2O + 5,10-Methylenetetrahydrofolate -> 2-Dehydropantoate + 5,6,7,8-Tetrahydrofolate in the cytosol. 3-methyl-2-oxobutanoate hydroxymethyltransferase (EC 2.1.2.11), encoded by 1068616.3.4199.peg.
- 2-Dehydropantoate + H+ + NADPH -> NADP+ + (R)-Pantoate in the cytosol. 2-dehydropantoate 2-reductase (EC 1.1.1.169), encoded by 1068616.3.4517.peg.
- beta-alanine + ATP + (R)-Pantoate -> AMP + H+ + (R)-Pantothenate + Diphosphate in the cytosol. pantothenate synthase (EC 6.3.2.1), encoded by 1068616.3.4198.peg.
- ATP + (R)-Pantothenate -> D-4-Phosphopantothenate + ADP + H+ in the cytosol. Pantothenate Kinase (EC 2.7.1.33), encoded by 1068616.3.3559_7.peg.
- D-4-Phosphopantothenate + ATP + L-cysteine -> N-((R)-4-Phosphopantothenoyl)-L-cysteine + AMP + H+ + Diphosphate in the cytosol. Phosphopantothenate-Cysteine Ligase (EC 6.3.2.-, 6.3.2.5), encoded by EUJG_RS10375.
- N-((R)-4-Phosphopantothenoyl)-L-cysteine + H+ -> CO2 + Pantetheine 4-phosphate in the cytosol. Phosphopantothenoylcysteine Decarboxylase (EC 4.1.1.36), encoded by 1068616.3.3165.peg.
- D-4-Phosphopantothenate + CTP + L-cysteine -> N-((R)-4-Phosphopantothenoyl)-L-cysteine + CMP + H+ + Diphosphate in the cytosol. (R)-4-Phosphopantothenate:L-Cysteine Ligase Ec:6.3.2.5, encoded by 1068616.3.3165.peg.
- apoprotein + CoA -> acyl carrier protein + H+ + adenosine 3,5-bismonophosphate(4-) in the cytosol. acyl-carrier protein synthase (EC 2.7.8.7), encoded by EUJG_RS16080.
- acyl carrier protein + H2O -> apoprotein + H+ + Pantetheine 4-phosphate in the cytosol. [acyl-carrier-protein] phosphodiesterase (EC 3.1.4.14), encoded by EUJG_RS04105.

Genes: EUJG_RS08260, EUJG_RS16080, EUJG_RS04105, 1068616.3.4168_12.peg, 1068616.3.4517.peg, 1068616.3.4199.peg, 1068616.3.4198.peg, 1068616.3.3559_7.peg, 1068616.3.3165.peg, EUJG_RS10375, 1068616.3.3160_15.peg

Subsystem: CoA synthesis